One subsystem of GCA_001729785.1 (dienerlab/2026_strain_course), a genome-scale metabolic model of an organism or community that the file does not name: 6 reactions and 7 genes.

1. NAD+ phosphohydrolase, EC 3.6.1.22
   H2O + NAD -> 2 H+ + AMP + Nicotinamide ribonucleotide  (cytosol)
   Genes: CP017183_1_123 or CP017183_1_252 or CP017183_1_3865
   KEGG R00103; MetaNetX MNXR101861

2. ATP:nicotinamide-nucleotide adenylyltransferase, EC 2.7.7.1
   ATP + Nicotinamide ribonucleotide <-> PPi + NAD  (cytosol)
   Genes: CP017183_1_1184 or CP017183_1_626
   KEGG R00137; MetaNetX MNXR95841

3. Nicotinamide-D-ribonucleotide amidohydrolase, EC 3.5.1.42
   H2O + Nicotinamide ribonucleotide -> NH3 + Nicotinate ribonucleotide  (cytosol)
   Genes: CP017183_1_3351
   KEGG R02322; MetaNetX MNXR101969

4. ATP:nicotinamide-nucleotide adenylyltransferase, EC 2.7.7.1
   ATP + Nicotinate ribonucleotide <-> PPi + Deamido-NAD  (cytosol)
   Genes: CP017183_1_1184 or CP017183_1_626
   KEGG R03005; MetaNetX MNXR101978

5. deamido-NAD+:ammonia ligase (AMP-forming), EC 6.3.1.5
   NH3 + ATP + Deamido-NAD -> PPi + 2 H+ + NAD + AMP  (cytosol)
   Genes: CP017183_1_1760
   KEGG R00189; MetaNetX MNXR101897

6. Deamino-NAD+ nucleotidohydrolase, EC 3.6.1.22
   H2O + Deamido-NAD -> 2 H+ + AMP + Nicotinate ribonucleotide  (cytosol)
   Genes: CP017183_1_123 or CP017183_1_252 or CP017183_1_3865
   KEGG R03004; MetaNetX MNXR97624

Genes: CP017183_1_123, CP017183_1_252, CP017183_1_3865, CP017183_1_1184, CP017183_1_626, CP017183_1_1760, CP017183_1_3351

Subsystem: NAD salvage pathway II (PNC IV cycle)